Cardiolipin Biosynthesis CL(13:0/15:0/15:0/16:0) (SMP0225870)

Organism: Homo sapiens
Category: Metabolite Pathway / Metabolic

Description:
Cardiolipin (CL) is an important component of the inner mitochondrial membrane where it constitutes about 20% of the total lipid composition. It is essential for the optimal function of numerous enzymes that are involved in mitochondrial energy metabolism (Wikipedia). Cardiolipin biosynthesis occurs mainly in the mitochondria, but there also exists an alternative synthesis route for CDP-diacylglycerol that takes place in the endoplasmic reticulum. This second route may supplement this pathway. All membrane-localized enzymes are coloured dark green in the image. First, dihydroxyacetone phosphate (or glycerone phosphate) from glycolysis is used by the cytosolic enzyme glycerol-3-phosphate dehydrogenase [NAD(+)] to synthesize sn-glycerol 3-phosphate. Second, the mitochondrial outer membrane enzyme glycerol-3-phosphate acyltransferase esterifies an acyl-group to the sn-1 position of sn-glycerol 3-phosphate to form 1-acyl-sn-glycerol 3-phosphate (lysophosphatidic acid or LPA). Third, the enzyme 1-acyl-sn-glycerol-3-phosphate acyltransferase converts LPA into phosphatidic acid (PA or 1,2-diacyl-sn-glycerol 3-phosphate) by esterifying an acyl-group to the sn-2 position of the glycerol backbone. PA is then transferred to the inner mitochondrial membrane to continue cardiolipin synthesis. Fourth, magnesium-dependent phosphatidate cytidylyltransferase catalyzes the conversion of PA into CDP-diacylglycerol. Fifth, CDP-diacylglycerol--glycerol-3-phosphate 3-phosphatidyltransferase synthesizes phosphatidylglycerophosphate (PGP). Sixth, phosphatidylglycerophosphatase and protein-tyrosine phosphatase dephosphorylates PGP to form phosphatidylglycerol (PG). Last, cardiolipin synthase catalyzes the synthesis of cardiolipin by transferring a phosphatidyl group from a second CDP-diacylglycerol to PG. It requires a divalent metal cation cofactor.

Reactions among these elements:
1. Dihydroxyacetone phosphate + NADH => Glycerol 3-phosphate + NAD; catalysed by Glycerol-3-phosphate dehydrogenase [NAD(+)], cytoplasmic (GPD1)

Proteins:
Glycerol-3-phosphate dehydrogenase [NAD(+)], cytoplasmic (GPD1, P21695); 1-Acyl-sn-glycerol-3-phosphate acyltransferase epsilon (AGPAT5, Q9NUQ2); Phosphatidate cytidylyltransferase 2 (CDS2, O95674); CDP-diacylglycerol--glycerol-3-phosphate 3-phosphatidyltransferase, mitochondrial (PGS1, Q32NB8); Phosphatidylglycerophosphatase and protein-tyrosine phosphatase 1 (PTPMT1, Q8WUK0); Cardiolipin synthase (CRLS1, Q9UJA2); Glycerol-3-phosphate acyltransferase

Genes in the diagram:
GPAM

Metabolites:
CDP-DG(15:0/16:0); Coenzyme A; Cytidine monophosphate; Cytidine triphosphate; Dihydroxyacetone phosphate; Glycerol 3-phosphate; Hydrogen Ion; NAD; NADH; Pentadecanoyl-CoA; PG(16:0/16:0); Phosphate; Pyrophosphate; Tridecanoyl-CoA; Water

References:
PMID 16678169, PMID 21173190, PMID 22409430, PMID 16460752, PMID 24549054, PMID 7772607, PMID 14702039, PMID 17974005